AGORA2 Staphylococcus aureus subsp aureus 21340, a genome-scale metabolic model of Staphylococcus aureus subsp aureus 21340: subsystems with one or two reactions

Polycyclic aromatic hydrocarbon degradation
- 1-Hydroxy-2-naphthoate + 2 H+ + NADH + O2 -> 1,2-Naphthalenediol + CO2 + H2O + NAD+ in the cytosol. Salicylate hydroxylase (EC 1.14.13.1), encoded by SA21340_RS16545.
- H+ + NADH + O2 + Salicylic acid, o-Hydroxybenzoic acid -> Catechol + CO2 + H2O + NAD+ in the cytosol. salicylate,NADH:oxygen oxidoreductase (1-hydroxylating, decarboxylating) (EC 1.14.13.1), encoded by SA21340_RS16545.

Benzoate degradation
- 2-Hydroxymuconate <-> 4-Oxalocrotonate in the cytosol. 4-oxalocrotonate tautomerase (EC 5.3.2.6), encoded by SA21340_RS16885.

Aminobenzoate degradation
- 4-nitrophenyl phosphate(2-) + H2O -> H+ + phosphate + 4-Hydroxynitrobenzene, p-Nitrophenol in the cytosol. 4-Nitrophenyl phosphate phosphohydrolase (EC 3.1.3.1, 3.1.3.2, 3.1.3.41), encoded by SA21340_RS05835.
- Benzamide + H2O -> benzoate + Ammonium in the cytosol. Acylamide aminohydrolase (EC 3.5.1.4), encoded by SA21340_RS08860.

Methane metabolism
- formaldehyde + D-ribulose 5-phosphate(2-) <-> D-arabino-6-Phospho-hex-3-ulose in the cytosol. D-arabino-3-Hexulose 6-phosphate formaldehyde-lyase (EC 4.1.2.43), encoded by SA21340_RS07870.
- D-arabino-6-Phospho-hex-3-ulose <-> D-Fructose 6-phosphate in the cytosol. 6-phospho-3-hexuloisomerase (EC 5.3.1.27), encoded by SA21340_RS07865.

Oxidative phosphorylation
- 4 H+ [cytosol] + 0.5 O2 [cytosol] + Ubiquinol-8 [cytosol] -> H2O [cytosol] + 4 H+ [extracellular space] + Ubiquinone-8 [cytosol]. Cytochrome Cbb3 oxidase (Ubiquinol) (EC 1.10.3.10), encoded by 904771.3.1519_12.peg or 904771.3.1520_11.peg or 904771.3.1521_9.peg or 904771.3.1522_10.peg.
- H2O + Diphosphate -> H+ + 2 phosphate in the cytosol. Inorganic Diphosphatase (EC 3.6.1.1), encoded by SA21340_RS14790.

tRNA Charging
- L-Glutamyl-tRNA(Glu) + H+ + NADPH -> L-Glutamate 1-semialdehyde + NADP+ + tRNA (Glu) in the cytosol. glutamyl-tRNA reductase (EC 1.2.1.70), encoded by SA21340_RS14460.
- ATP + L-glutamate + tRNA (Glu) -> AMP + L-Glutamyl-tRNA(Glu) + Diphosphate in the cytosol. Glutamyl-tRNA synthetase (EC 6.1.1.17), encoded by SA21340_RS08080.

Miscellaneous
- CO2 + H2O <-> H+ + Bicarbonate in the cytosol. Carboxylic Acid Dissociation (EC 4.2.1.1), no gene assigned.

Selenoamino acid metabolism
- H2O + selenomethionine <-> 2-Oxobutanoate + Methaneselenol + Ammonium in the cytosol. Cystathionine Gamma-Lyase (EC 4.4.1.1), encoded by 904771.3.911.peg.

Biosynthesis of siderophore group nonribosomal peptides
- H2O + Isochorismate -> 2,3-Dihydro-2,3-dihydroxybenzoate + Pyruvate in the cytosol. isochorismatase (EC 3.3.2.1), encoded by SA21340_RS05745.

Nitrogen metabolism
- NADH + 2 Nitric oxide + 2 O2 -> H+ + NAD+ + 2 Nitrate in the cytosol. nitric oxide dioxygenase (EC 1.14.12.17), encoded by 904771.3.108_87.peg.
- NADPH + 2 Nitric oxide + 2 O2 -> H+ + NADP+ + 2 Nitrate in the cytosol. nitric oxide dioxygenase (EC 1.14.12.17), encoded by 904771.3.108_87.peg.

Lipoate metabolism
- ATP + Lipoate <-> lipoyl-AMP(1-) + Diphosphate in the cytosol. RE1944 (EC 2.3.1.65), encoded by SA21340_RS12495 or SA21340_RS12105.

Sulfur metabolism
- 5 H+ + 3 NADPH + Sulfite -> 3 H2O + Hydrogen sulfide + 3 NADP+ in the cytosol. sulfite reductase (NADPH2) (EC 1.8.1.2), encoded by 904771.3.329_15.peg.
- H+ + NADPH + Oxidized thioredoxin <-> NADP+ + Reduced thioredoxin in the cytosol. Thioredoxin reductase (EC 1.8.1.9), encoded by SA21340_RS16080 or SA21340_RS13560 or SA21340_RS06885.

Others
- H2O + Peptide-L-methionine + Oxidized thioredoxin <-> Peptide-L-methionine (R)-S-oxide + Reduced thioredoxin in the cytosol. Peptide-methionine thioredoxin-disulfide S-oxidoreductase, encoded by SA21340_RS13825.